Enterobacter_6 (cgj-tang/MAMBO_MCMC_run): Butanoate metabolism
Organism: an organism or community that the file does not name
3 reactions and 2 genes.
The model file names no subsystems; reactions are grouped by the subsystem or pathway that their identifiers have in BiGG, VMH, KEGG or MetaCyc, so a group may be only a fragment of its pathway.

1. Acetoacetate:CoA ligase (AMP-forming) (rxn00988_c0), EC 6.2.1.16
   ATP + CoA + H+ + Acetoacetate -> PPi + AMP + Acetoacetyl-CoA  (cytosol_0)
   Genes: (kb|g.3092.peg.907) and unknown gene

2. R Butane 2 3 diol NAD oxidoreductase (rxn02112_c0), EC 1.1.1.4
   NAD + BDOH <-> NADH + H+ + ACTN  (cytosol_0)
   Genes: kb|g.3092.peg.2712

3. Acetoin:NAD+ oxidoreductase (rxn01685_c0), EC 1.1.1.-, 1.1.1.304, 1.1.1.5
   NAD + ACTN <-> NADH + H+ + DTYL  (cytosol_0)
   Genes: kb|g.3092.peg.2712

Genes: kb|g.3092.peg.2712, kb|g.3092.peg.907